Starch and sucrose metabolism in an organism or community that the file does not name
Subsystem of GCF_964248465.1 (pascalaldo/bigg_models_data), a genome-scale metabolic model of an organism or community that the file does not name. It holds 9 reactions and 11 genes.
The model file names no subsystems; reactions are grouped by the subsystem or pathway that their identifiers have in BiGG, VMH, KEGG or MetaCyc, so a group may be only a fragment of its pathway.

1. 6PHBG_2
   Cellobiose 6 phosphate C12H21O14P + H2O → D-Glucose 6-phosphate + D-Glucose + 2 H+  (cytosol)
   Genes: CLOINNGCF_964248465_06655 or CLOINNGCF_964248465_07150 or CLOINNGCF_964248465_12060 or CLOINNGCF_964248465_12530

2. Beta-fructofuranosidase
   H2O + Alpha,alpha'-Trehalose 6-phosphate ⇌ D-Fructose + D-Glucose 6-phosphate  (cytosol)
   Genes: CLOINNGCF_964248465_02755

3. Maltose 6  phosphate glucosidase, EC 3.2.1.122
   H2O + Maltose 6'-phosphate ⇌ D-Glucose 6-phosphate + D-Glucose  (cytosol)
   Genes: CLOINNGCF_964248465_02755 or CLOINNGCF_964248465_06655

4. Beta-glucosidase, EC 3.2.1.21, 3.2.1.74
   Cellobiose + H2O ⇌ 2 D-Glucose  (cytosol)
   Genes: CLOINNGCF_964248465_03120

5. Beta-glucoside kinase
   ATP + Cellobiose + H2O → ADP + D-Glucose 6-phosphate + D-Glucose + H+  (cytosol)
   Genes: CLOINNGCF_964248465_14875

6. FFSD_2
   H2O + Sucrose 6-phosphate → Beta-D-fructose + D-Glucose 6-phosphate  (cytosol)
   Genes: CLOINNGCF_964248465_04590

7. Alpha glucosidase, EC 3.2.1.20
   H2O + Maltose → 2 D-Glucose  (cytosol)
   Genes: CLOINNGCF_964248465_13440

8. MNXR86162
   Maltose + Phosphate → H2O + Maltose 6'-phosphate  (cytosol)
   Genes: CLOINNGCF_964248465_13435

9. PGMT_2
   Beta D Glucose 1 phosphate → D-Glucose 6-phosphate  (cytosol)
   Genes: CLOINNGCF_964248465_20265